2702.348 (emmamglass/Gardnerella-Interactions): Taurine and hypotaurine metabolism
Organism: Gardnerella vaginalis
6 reactions and 3 genes.
The model file names no subsystems; reactions are grouped by the subsystem or pathway that their identifiers have in BiGG, VMH, KEGG or MetaCyc, so a group may be only a fragment of its pathway.
Gene identifiers with a prefix, such as lre:Lreu_0398, appear to be sequence matches in KEGG and can belong to other species.

1. Acetyl-Coa:Phosphate Acetyltransferase (rxn34298_c), EC 2.3.1.8
   Acetyl-CoA + Phosphate ⇌ Acetylphosphate + CoA  (cytosol)
   Genes: lre:Lreu_0398

2. Acetate Kinase (Ec:2.7.2.1) (rxn34299_c), EC 2.7.2.15
   Acetate + ATP ⇌ ADP + Acetylphosphate  (cytosol)
   Genes: achr:C2U31_11105 or lre:Lreu_0560

3. Cysteamine:oxygen oxidoreductase (rxn01785_c), EC 1.13.11.19
   Cysteamine + O2 ⇌ H+ + Hypotaurine  (cytosol)

4. hypotaurine:NAD+ oxidoreductase (rxn01230_c), EC 1.8.1.3
   Hypotaurine + H2O + NAD ⇌ Taurine + NADH + H+  (cytosol)

5. taurine:pyruvate aminotransferase (rxn03924_c), EC 2.6.1.77
   Pyruvate + Taurine ⇌ Sulfoacetaldehyde + L-Alanine  (cytosol)

6. sulfoacetaldehyde:NAD+ oxidoreductase (rxn04789_c), EC 1.2.1.73
   H2O + NAD + Sulfoacetaldehyde ⇌ Sulfoacetate + NADH + 2 H+  (cytosol)